One subsystem of GCF_001423055 (apachecolab/GEM-Generation-Pipeline), a genome-scale metabolic model of an organism or community that the file does not name: 7 reactions and 4 genes.
The model file names no subsystems; reactions are grouped by the subsystem or pathway that their identifiers have in BiGG, VMH, KEGG or MetaCyc, so a group may be only a fragment of its pathway.

1. Fatty acid  CoA ligase  hexadecanoate, EC 6.2.1.3
   ATP + CoA + Hexadecanoate (n-C16:0) => AMP + Palmitoyl-CoA (n-C16:0CoA) + Diphosphate  (cytosol)
   Genes: WP_055787493.1 or WP_055787932.1 or WP_055791505.1 or WP_082481514.1

2. Fatty acid  CoA ligase  hexadecenoate
   ATP + CoA + Hexadecenoate (n-C16:1) => AMP + Hexadecenoyl-CoA (n-C16:1CoA) + Diphosphate  (cytosol)
   Genes: WP_055787493.1 or WP_055787932.1 or WP_082481514.1

3. Fatty acid  CoA ligase  octadecanoate, EC 6.2.1.3
   ATP + CoA + Octadecanoate (n-C18:0) => AMP + Diphosphate + Stearoyl-CoA (n-C18:0CoA)  (cytosol)
   Genes: WP_055787932.1

4. Fatty acid  CoA ligase  octadecenoate
   ATP + CoA + Octadecenoate (n-C18:1) => AMP + Octadecenoyl-CoA (n-C18:1CoA) + Diphosphate  (cytosol)
   Genes: WP_055787493.1 or WP_055787932.1 or WP_082481514.1

5. Fatty-acid--CoA ligase
   ATP + CoA + Vaccenic acid => AMP + Diphosphate + Vaccenyl coenzyme A  (cytosol)
   Genes: WP_055787932.1

6. Linoleic acid:CoA ligase (AMP-forming), EC 6.2.1.3
   ATP + CoA + Linoleic acid (all cis C18:2) n-6 => AMP + Linoleic coenzyme A + Diphosphate  (cytosol)
   Genes: WP_055787932.1

7. Fatty-acid--CoA ligase (octanoate), EC 6.2.1.3
   ATP + CoA + Octanoate (n-C8:0) => AMP + Octanoyl-CoA (n-C8:0CoA) + Diphosphate  (cytosol)
   Genes: WP_055787932.1 or WP_055791505.1

Genes: WP_055787493.1, WP_055787932.1, WP_055791505.1, WP_082481514.1

Subsystem: Fatty acid activation